Propanoate metabolism in Limosilactobacillus frumenti
Subsystem of Limosilactobacillus_frumenti_MAG_01__testmultiplegenomes.RAST.fbamodel (TheMEMOLab/SalmonMicrobialGenomeAtlas_SMGA), a genome-scale metabolic model of Limosilactobacillus frumenti. It holds 3 reactions and 8 genes.
The model file names no subsystems; reactions are grouped by the subsystem or pathway that their identifiers have in BiGG, VMH, KEGG or MetaCyc, so a group may be only a fragment of its pathway.

- Phosphate + Propionyl-CoA <-> CoA + Propionyl phosphate in the cytosol_0. propanoyl CoA phosphate propanoyltransferase (EC 2.3.1.-, 2.3.1.222, 2.3.1.8), encoded by Limosilactobacillus_frumenti_MAG_01__testmultiplegenomes.RAST.CDS.423.
- 1,2-Propanediol -> H2O + Propanal in the cytosol_0. Propane-1,2-diol hydro-lyase (EC 4.2.1.28), encoded by Limosilactobacillus_frumenti_MAG_01__testmultiplegenomes.RAST.CDS.1466 or Limosilactobacillus_frumenti_MAG_01__testmultiplegenomes.RAST.CDS.1465.
- NADH + H+ + Propanal <-> NAD + Optal in the cytosol_0. Propane-1,3-diol:NAD+ 1-oxidoreductase (EC 1.1.1.1, 1.1.1.202), encoded by Limosilactobacillus_frumenti_MAG_01__testmultiplegenomes.RAST.CDS.757 or Limosilactobacillus_frumenti_MAG_01__testmultiplegenomes.RAST.CDS.813 or Limosilactobacillus_frumenti_MAG_01__testmultiplegenomes.RAST.CDS.741 or Limosilactobacillus_frumenti_MAG_01__testmultiplegenomes.RAST.CDS.617 or Limosilactobacillus_frumenti_MAG_01__testmultiplegenomes.RAST.CDS.886.

Genes: Limosilactobacillus_frumenti_MAG_01__testmultiplegenomes.RAST.CDS.423, Limosilactobacillus_frumenti_MAG_01__testmultiplegenomes.RAST.CDS.1466, Limosilactobacillus_frumenti_MAG_01__testmultiplegenomes.RAST.CDS.1465, Limosilactobacillus_frumenti_MAG_01__testmultiplegenomes.RAST.CDS.757, Limosilactobacillus_frumenti_MAG_01__testmultiplegenomes.RAST.CDS.813, Limosilactobacillus_frumenti_MAG_01__testmultiplegenomes.RAST.CDS.741, Limosilactobacillus_frumenti_MAG_01__testmultiplegenomes.RAST.CDS.617, Limosilactobacillus_frumenti_MAG_01__testmultiplegenomes.RAST.CDS.886